Path2Models BMID000000141872: Synthesis and degradation of ketone bodies
Organism: Burkholderia sp. YI23
5 reactions and 20 genes.
The model assigns no subsystems; reactions are grouped by the KEGG pathway of their KEGG reaction, so a group may be only a fragment of its pathway. Arrows are two-way because the pipeline did not curate directions.

1. (R)-3-Hydroxybutanoate:NAD+ oxidoreductase (MNXR943_i), EC 1.1.1.30
   (R)-3-hydroxybutanoate + NAD(+) <=> H(+) + NADH(2-) + acetoacetate  (intracellular)
   Genes: BYI23_A016600 or BYI23_B013580 or BYI23_D003580

2. (S)-3-hydroxy-3-methylglutaryl-CoA acetoacetate-lyase (acetyl-CoA-forming) (MNXR2984_i), EC 4.1.3.4
   acetoacetate + acetyl-CoA(4-) <=> (3S)-3-hydroxy-3-methylglutaryl-CoA(5-)  (intracellular)
   Genes: BYI23_A000760 or BYI23_A013120 or BYI23_B006880 or BYI23_D000460 or BYI23_D010780 or BYI23_D011760

3. Acetoacetate carboxy-lyase (acetone-forming) (MNXR472_i), EC 4.1.1.4
   H(+) + acetoacetate <=> CO(2) + acetone  (intracellular)
   Genes: BYI23_D003570

4. succinyl-CoA:acetoacetate CoA-transferase (MNXR3946_i), EC 2.8.3.5
   acetoacetate + succinyl-CoA(5-) <=> acetoacetyl-CoA(4-) + succinate(2-)  (intracellular)
   Genes: BYI23_A009930 or BYI23_A009940

5. Acetyl-CoA:acetyl-CoA C-acetyltransferase (MNXR341_i), EC 2.3.1.16, 2.3.1.9
   CoA + acetoacetyl-CoA(4-) <=> 2 acetyl-CoA(4-)  (intracellular)
   Genes: BYI23_A000880 or BYI23_A012380 or BYI23_A015160 or BYI23_A015240 or BYI23_A016090 or BYI23_C001360 or BYI23_D005760 or BYI23_F000590